One subsystem of The Consensus Genome-Scale Metabolic Model of Yeast (hongzhonglu/digital_cell_course), a genome-scale metabolic model of Saccharomyces cerevisiae S288C: 6 reactions and 1 gene.

- H2O + leukotriene A4 ⇌ (5S,6S)-di-HETE in the cytoplasm. leukotriene A4 hydrolase (EC 3.3.2.6), encoded by LAP2 [YNL045W]. PMID 11601994.
- H2O + leukotriene A4 ⇌ (5S,6S)-di-HETE in the nucleus. leukotriene A4 hydrolase (EC 3.3.2.6), encoded by LAP2 [YNL045W]. PMID 11601994.
- H2O + leukotriene A4 ⇌ Delta(6)-trans,Delta(8)-cis-leukotriene B4 in the cytoplasm. leukotriene A4 hydrolase (EC 3.3.2.6), encoded by LAP2 [YNL045W]. PMID 11601994.
- H2O + leukotriene A4 ⇌ Delta(6)-trans,Delta(8)-cis-leukotriene B4 in the nucleus. leukotriene A4 hydrolase (EC 3.3.2.6), encoded by LAP2 [YNL045W]. PMID 11601994.
- H2O + leukotriene A4 ⇌ leukotriene B4 in the cytoplasm. leukotriene A4 hydrolase (EC 3.3.2.6), encoded by LAP2 [YNL045W]. PMID 11601994.
- H2O + leukotriene A4 ⇌ leukotriene B4 in the nucleus. leukotriene A4 hydrolase (EC 3.3.2.6), encoded by LAP2 [YNL045W]. PMID 11601994.

Subsystem: Arachidonic acid metabolism